One subsystem of MegaModel for ASV00588;seqs=31897;samples=216 from 1 members (ModelSEED/MicrobiomeNotebooks), a genome-scale metabolic model of an organism or community that the file does not name: 5 reactions and 3 genes.
The model file names no subsystems; reactions are grouped by the subsystem or pathway that their identifiers have in BiGG, VMH, KEGG or MetaCyc, so a group may be only a fragment of its pathway.

- dCMP + Water + proton → dUMP + Ammonium in the cytosol. dCMP deaminase irreversible, encoded by g.1364.peg.1305.
- 5,6-dihydrouracil + Water → N-carbamoyl-beta-alaninate + proton in the cytosol. Dihydropyrimidinase (5, 6-Dihydrouracil) (EC 3.5.2.2), encoded by g.1364.peg.127.
- 5,6-dihydrouracil + Nicotinamide adenine dinucleotide → proton + Nicotinamide adenine dinucleotide - reduced + uracil in the cytosol. 5, 6-Dihydrouracil:NAD+ Oxidoreductase (EC 1.3.1.1), encoded by g.1364.peg.1285.
- Thymine + proton + Nicotinamide adenine dinucleotide - reduced → 5,6-dihydrothymine + Nicotinamide adenine dinucleotide in the cytosol. 5, 6-Dihydrothymine:NAD+ Oxidoreductase (EC 1.3.1.1), encoded by g.1364.peg.1285.
- 5,6-dihydrothymine + Water → 3-Ureidoisobutyrate + proton in the cytosol. Dihydropyrimidinase (Dihydrothymine) (EC 3.5.2.2), encoded by g.1364.peg.127.

Genes: g.1364.peg.1305, g.1364.peg.127, g.1364.peg.1285

Subsystem: Pyrimidine catabolism